AGORA2 Streptococcus agalactiae GB00955: Miscellaneous
Organism: Streptococcus agalactiae GB00955
9 reactions and 11 genes.

reaction | equation | compartment | EC | gene rule | PMID
D-Glyceraldehyde 3-phosphate phosphatase | L-arginine + Glyceraldehyde 3-phosphate <=> proton + L-N2-(2-Carboxyethyl)arginine + hydrogenphosphate | cytosol | - | SAG0369_RS120685 or SAG0369_RS120570 or murA or WP_001226242.1 | -
Carboxylic Acid Dissociation | Carbon dioxide + Water <=> proton + Bicarbonate | cytosol | 4.2.1.1 | SAG0369_RS112105 or (QOR44_RS02155 or WP_000214742.1) | -
S-Adenosyl-L-Methionine:tRNA Guanine N7-Methyltransferase; | tRNA-Containing-N7-Methylguanine + S-Adenosyl-L-homocysteine + proton <=> tRNA-Guanine + S-Adenosyl-L-methionine | cytosol | 2.1.1.33 | WP_000176353.1 | -
alcohol:NAD+ oxidoreductase | 2-Hydroxymethylnaphthalene + Nicotinamide adenine dinucleotide <=> 2-Naphthaldehyde + proton + Nicotinamide adenine dinucleotide - reduced | cytosol | - | SAG0369_RS114035 or QOR44_RS07990 | -
alcohol:NAD+ oxidoreductase | 1-Hydroxymethylnaphthalene + Nicotinamide adenine dinucleotide <=> 1-Naphthaldehyde + proton + Nicotinamide adenine dinucleotide - reduced | cytosol | - | SAG0369_RS114035 or QOR44_RS07990 | -
primary_alcohol:NAD+ oxidoreductase | Primary alcohol + Nicotinamide adenine dinucleotide <=> Aldehyde + proton + Nicotinamide adenine dinucleotide - reduced | cytosol | - | QOR44_RS07990 or SAG0369_RS114035 | -
Secondary_alcohol:NAD+ oxidoreductase | Secondary alcohol + Nicotinamide adenine dinucleotide <=> proton + Ketone + Nicotinamide adenine dinucleotide - reduced | cytosol | - | QOR44_RS07990 or SAG0369_RS114035 | -
CTP:D-Tagatose 6-Phosphate 1-Phosphotransferase | D-tagatofuranose 6-phosphate(2-) + CTP <=> D-tagatofuranose 1,6-bisphosphate(4-) + CDP + proton | cytosol | - | SAG0369_RS116845 | -
ITP:D-Tagatose 6-Phosphate 1-Phosphotransferase | D-tagatofuranose 6-phosphate(2-) + ITP(3-) <=> D-tagatofuranose 1,6-bisphosphate(4-) + proton + IDP(3-) | cytosol | - | SAG0369_RS116845 | -